Nicotinate and nicotinamide metabolism in an organism or community that the file does not name
Subsystem of AAA023J06 (joshamilton/Hamilton_acI_2017), a genome-scale metabolic model of an organism or community that the file does not name. It holds 5 reactions and 3 genes.
The model file names no subsystems; reactions are grouped by the subsystem or pathway that their identifiers have in BiGG, VMH, KEGG or MetaCyc, so a group may be only a fragment of its pathway.

reaction | equation | compartment | EC | gene rule | PMID
ATP:nicotinamide-nucleotide adenylyltransferase | ATP + Nicotinate ribonucleotide <-> Deamido-NAD | cytosol | 2.7.7.1, 2.7.7.18 | AAA023J06_CDS_958 | -
Deamino-NAD+:ammonia ligase (AMP-forming) | Deamido-NAD -> NAD | cytosol | 6.3.1.5, 6.3.5.1 | AAA023J06_CDS_1155 | -
Deamido-NAD+:L-glutamine amido-ligase (AMP-forming) | Deamido-NAD -> NAD | cytosol | 6.3.5.1 | AAA023J06_CDS_1155 | -
Nicotinate D-ribonucleotide phosphohydrolase | Nicotinate ribonucleotide -> Nicotinate D-ribonucleoside | cytosol | 3.1.3.5 | AAA023J06_CDS_1139 | -
Nicotinamide ribonucleotide phosphohydrolase | Nicotinamide ribonucleotide -> N-Ribosylnicotinamide | cytosol | 3.1.3.5 | AAA023J06_CDS_1139 | -

Genes: AAA023J06_CDS_958, AAA023J06_CDS_1155, AAA023J06_CDS_1139